Pyrimidine metabolism in Campylobacter fetus subsp. fetus
Subsystem of 32019.101 (emmamglass/PATHGENN), a genome-scale metabolic model of Campylobacter fetus subsp. fetus. It holds 37 reactions and 35 genes.
The model file names no subsystems; reactions are grouped by the subsystem or pathway that their identifiers have in BiGG, VMH, KEGG or MetaCyc, so a group may be only a fragment of its pathway.
Identifiers like loki:Lokiarch_40350 are KEGG genes, often of other species, which seem to stand in for this genome's matching genes.

- 5-Methylcytosine + H2O + H+ ⇌ Thymine + NH3 in the cytosol. 5-Methylcytosine aminohydrolase (EC 3.5.4.1), encoded by loki:Lokiarch_40350.
- Cytosine + H2O + H+ → Uracil + NH3 in the cytosol. Cytosine aminohydrolase (EC 3.5.4.1), encoded by loki:Lokiarch_40350.
- Uracil + PRPP → PPi + H+ + UMP in the cytosol. UMP diphosphorylase (EC 2.4.2.9), encoded by cff:CFF8240_1559.
- H2O + UMP → Uridine + Phosphate in the cytosol. Rxnqt-4150 (EC 3.1.3.5), encoded by mdv:C5Q96_06450 or cff:CFF8240_1753 or cff:CFF8240_0325.
- ATP + H+ + UMP ⇌ ADP + UDP in the cytosol. Ump Kinase (EC 2.7.4.14, 2.7.4.22, 2.7.4.4), encoded by cff:CFF8240_1214.
- Orotidylic acid + PPi + H+ ⇌ PRPP + Orotate in the cytosol. OPRT (EC 2.4.2.10), encoded by acou:A5CBH24_14940 or cff:CFF8240_1780.
- S-Dihydroorotate + Chinone ⇌ Quinol + Orotate in the cytosol. (S)-dihydroorotate:quinone oxidoreductase (EC 1.3.5.2), encoded by cff:CFF8240_0786.
- NAD + S-Dihydroorotate ⇌ NADH + H+ + Orotate in the cytosol. (S)-Dihydroorotate:Nad+ Oxidoreductase (EC 1.3.1.14, 1.3.3.2), encoded by paa:Paes_0553.
- H2CO3 + H2O + 2 ATP + L-Glutamine → Carbamoylphosphate + 2 ADP + Phosphate + L-Glutamate + 2 H+ in the cytosol. CARBPSYN-RXN (EC 6.3.5.5), encoded by cff:CFF8240_0374 or ctc:CTC_01706 or haxi:HAALTHF_04080n or cff:CFF8240_0319 or cff:CFF8240_0647.
- L-Aspartate + Carbamoylphosphate → N-Carbamoyl-L-aspartate + Phosphate + H+ in the cytosol. ASPCARBTRANS-RXN (EC 2.1.3.2), encoded by cff:CFF8240_1475.
- H+ + N-Carbamoyl-L-aspartate ⇌ H2O + S-Dihydroorotate in the cytosol. Dihydroorotase (EC 3.5.2.3), encoded by cft:CFF04554_1491.
- dCMP + H2O → Deoxycytidine + Phosphate in the cytosol. 5'-Nucleotidase (Dcmp) (EC 3.1.3.-, 3.1.3.5), encoded by fsa:C5Q98_00870 or mdv:C5Q96_06450 or cff:CFF8240_1753 or cff:CFF8240_0325.
- H2O + CMP → Cytidine + Phosphate in the cytosol. Cytidine-5'-Monophosphate Phosphohydrolase (EC 3.1.3.5, 3.1.3.91), encoded by mdv:C5Q96_06450 or cff:CFF8240_1753 or cff:CFF8240_0325.
- H2O + UDP-glucose → Glucose-1-phosphate + 2 H+ + UMP in the cytosol. Udpglucose Pyrophosphohydrolase (EC 3.6.1.45, 3.6.1.8, 3.6.1.9), encoded by nah:F5544_28270.
- H+ + Orotidylic acid → CO2 + UMP in the cytosol. ODCase (EC 4.1.1.23), encoded by cft:CFF04554_1349.
- ATP + UDP ⇌ ADP + UTP in the cytosol. ATP:UDP phosphotransferase (EC 2.7.4.6), encoded by cff:CFF8240_0233.
- UTP + H2O + ATP + L-Glutamine → ADP + Phosphate + L-Glutamate + CTP + 2 H+ in the cytosol. CTP synthase (EC 6.3.4.2), encoded by cff:CFF8240_1754 or hhm:BN341_18130.
- CTP + H2O → PPi + CMP + 2 H+ in the cytosol. Ctp Diphosphohydrolase (Diphosphate-Forming) (EC 3.6.1.-, 3.6.1.65, 3.6.1.8), encoded by nah:F5544_28270.
- H2O + CTP + H+ ⇌ NH3 + UTP in the cytosol. CTP aminohydrolase (EC 3.5.4.13), encoded by cff:CFF8240_1566.
- ATP + NH3 + UTP → ADP + Phosphate + CTP + 2 H+ in the cytosol. Utp:Ammonia Ligase (Adp-Forming) (EC 6.3.4.2), encoded by cff:CFF8240_1754 or hhm:BN341_18130.
- ATP + CDP ⇌ ADP + CTP in the cytosol. ATP:CDP phosphotransferase (EC 2.7.4.6), encoded by cff:CFF8240_0233.
- H2O + UTP → PPi + 2 H+ + UMP in the cytosol. Uridine triphosphate pyrophosphohydrolase (EC 3.6.1.19, 3.6.1.8), encoded by nah:F5544_28270.
- 2'-Deoxy-5-hydroxymethylcytidine-5'-diphosphate + ATP ⇌ 2'-Deoxy-5-hydroxymethylcytidine-5'-triphosphate + ADP in the cytosol. Atp:2'-Deoxy-5-Hydroxymethylcytidine-5'-Diphosphate Phosphotransferase (EC 2.7.4.6), encoded by cff:CFF8240_0233.
- Hydracrylic acid + NADP ⇌ 3-Oxopropanoate + NADPH + H+ in the cytosol. 3-Hydroxypropionate:Nadp+ Oxidoreductase (EC 1.1.1.-, 1.1.1.298), encoded by cft:CFF04554_0975.
- trdox + NADPH + H+ ⇌ trdrd + NADP in the cytosol. Thioredoxin Reductase (Nadph) (EC 1.6.4.5, 1.8.1.9), encoded by txy:Thexy_0250 or mkn:MKAN_27165 or cff:CFF8240_0296 or cff:CFF8240_0635.
- UDP + trdrd ⇌ dUDP + H2O + trdox in the cytosol. 2'-Deoxyuridine 5'-diphosphate:oxidized-thioredoxin (EC 1.17.4.1), encoded by cff:CFF8240_0029 or cff:CFF8240_1820 or fma:FMG_1316.
- ATP + dUDP ⇌ ADP + dUTP in the cytosol. Dudp Phosphotransferase (EC 2.7.4.6), encoded by cff:CFF8240_0233.
- dCTP + H2O + H+ ⇌ dUTP + NH3 in the cytosol. Dctp Deaminase (EC 3.5.4.13), encoded by cff:CFF8240_1566.
- H2O + dUTP → PPi + 2 H+ + dUMP in the cytosol. Dutp Pyrophosphatase (EC 3.6.1.19, 3.6.1.23), encoded by cft:CFF04554_0274.
- dUMP + H2O → Deoxyuridine + Phosphate in the cytosol. 5'-Nucleotidase (Dump) (EC 3.1.3.5), encoded by fsa:C5Q98_00870 or mdv:C5Q96_06450 or cff:CFF8240_1753 or cff:CFF8240_0325.
- 5-10-Methylenetetrahydrofolate + dUMP + FADH2 ⇌ FAD + Tetrahydrofolate + dTMP in the cytosol. 5,10-Methylenetetrahydrofolate,Nadph:Dump C-Methyltransferase (EC 2.1.1.148), encoded by cff:CFF8240_1800.
- dTMP + H2O → Thymidine + Phosphate in the cytosol. 5'-nucleotidase (dTMP) (EC 3.1.3.35, 3.1.3.5), encoded by fsa:C5Q98_00870 or mdv:C5Q96_06450 or cff:CFF8240_1753 or cff:CFF8240_0325.
- ATP + H+ + dTMP ⇌ ADP + dTDP in the cytosol. Thymidylate Kinase (EC 2.7.4.12, 2.7.4.13, 2.7.4.9), encoded by cft:CFF04554_0896.
- ATP + dTDP ⇌ TTP + ADP in the cytosol. Dtdp Phosphotransferase (EC 2.7.4.6), encoded by cff:CFF8240_0233.
- ATP + H+ + dUMP ⇌ ADP + dUDP in the cytosol. ATP:dUMP phosphotransferase (EC 2.7.4.4, 2.7.4.9), encoded by cft:CFF04554_0896.
- CDP + trdrd ⇌ dCDP + H2O + trdox in the cytosol. 2'-Deoxycytidine diphosphate:oxidized-thioredoxin 2'-oxidoreductase (EC 1.17.4.1), encoded by cff:CFF8240_0029 or cff:CFF8240_1820 or fma:FMG_1316.
- ATP + dCDP ⇌ ADP + dCTP in the cytosol. Dcdp Phosphotransferase (EC 2.7.4.6), encoded by cff:CFF8240_0233.

Genes: cff:CFF8240_1754, hhm:BN341_18130, txy:Thexy_0250, mkn:MKAN_27165, cff:CFF8240_0296, cff:CFF8240_0635, loki:Lokiarch_40350, acou:A5CBH24_14940, cff:CFF8240_1780, cff:CFF8240_0786, cff:CFF8240_0374, ctc:CTC_01706, haxi:HAALTHF_04080n, cff:CFF8240_0319, cff:CFF8240_0647, cff:CFF8240_0029, cff:CFF8240_1820, fma:FMG_1316, fsa:C5Q98_00870, mdv:C5Q96_06450, cff:CFF8240_1753, cff:CFF8240_0325, nah:F5544_28270, cff:CFF8240_1566, cff:CFF8240_1475, paa:Paes_0553, cft:CFF04554_1491, cff:CFF8240_1214, cft:CFF04554_1349, cff:CFF8240_1800, cff:CFF8240_0233, cft:CFF04554_0896, cft:CFF04554_0975, cft:CFF04554_0274, cff:CFF8240_1559